A KEGG organism pathway
Organism: Bacillus subtilis subsp. subtilis BAB-1 (Prokaryotes > Bacteria > Bacilli > Bacillus)
The steps and any description are KEGG's general ones. This genome's genes are matched to them by orthology.

Genes:
* I653_03575: beta-galacturonidase [K01190; EC 3.2.1.23]
* I653_17465: exported N-acetylglucosaminidase (major autolysin) [K23989; EC 3.2.1.96]

This pathway is Other glycan degradation - Bacillus subtilis subsp. subtilis BAB-1.
KEGG pathway bsy00511
Class: Metabolism > Glycan biosynthesis and metabolism
